# Biosynthesis of secondary metabolites - Shewanella acanthi (part 1 of 2)
KEGG pathway sach01110
Organism: Shewanella acanthi (Prokaryotes > Bacteria > other Gammaproteobacteria > Shewanella)
Genes are placed on KEGG's reference pathway by orthology. The organism may not use every step.
Only part of this genome's gene assignments is listed here.
Class: Pathway map

## Heme biosynthesis, plants and bacteria, glutamate => heme (module M00121, complete in this genome)
1) L-Glutamate <=> L-Glutamyl-tRNA(Glu). tRNA(Glu) + L-Glutamate + ATP <=> L-Glutamyl-tRNA(Glu) + Diphosphate + AMP (R05578, EC 6.1.1.17). Catalysed by glutamyl-tRNA synthetase: gltX (K0H61_06045).
2) L-Glutamyl-tRNA(Glu) <=> (S)-4-Amino-5-oxopentanoate. L-Glutamyl-tRNA(Glu) + NADPH + H+ <=> (S)-4-Amino-5-oxopentanoate + tRNA(Glu) + NADP+ (R04109, EC 1.2.1.70). Catalysed by glutamyl-tRNA reductase: hemA (K0H61_03285).
3) (S)-4-Amino-5-oxopentanoate <=> 5-Aminolevulinate. 5-Aminolevulinate <=> (S)-4-Amino-5-oxopentanoate (R02272, EC 5.4.3.8). Catalysed by glutamate-1-semialdehyde 2,1-aminomutase: hemL (K0H61_12935).
4) 5-Aminolevulinate <=> Porphobilinogen. 2 5-Aminolevulinate <=> Porphobilinogen + 2 H2O (R00036, EC 4.2.1.24). Catalysed by porphobilinogen synthase: hemB (K0H61_15740).
5) Porphobilinogen <=> Hydroxymethylbilane. 4 Porphobilinogen + H2O <=> Hydroxymethylbilane + 4 Ammonia (R00084, EC 2.5.1.61). Catalysed by hydroxymethylbilane synthase: hemC (K0H61_01405).
6) Hydroxymethylbilane <=> Uroporphyrinogen III. Hydroxymethylbilane <=> Uroporphyrinogen III + H2O (R03165, EC 4.2.1.75). Catalysed by uroporphyrinogen-III synthase: K0H61_01400.
7) Uroporphyrinogen III <=> Coproporphyrinogen III. Uroporphyrinogen III <=> Coproporphyrinogen III + 4 CO2 (R03197, EC 4.1.1.37). Catalysed by uroporphyrinogen decarboxylase: hemE (K0H61_01665).
8) Coproporphyrinogen III <=> Protoporphyrinogen IX. Coproporphyrinogen III + Oxygen <=> Protoporphyrinogen IX + 2 CO2 + 2 H2O (R03220, EC 1.3.3.3). Catalysed by coproporphyrinogen III oxidase: hemF (K0H61_00155). Alternatively: Coproporphyrinogen III + 2 S-Adenosyl-L-methionine <=> Protoporphyrinogen IX + 2 CO2 + 2 L-Methionine + 2 5'-Deoxyadenosine (R06895, EC 1.3.98.3). Catalysed by oxygen-independent coproporphyrinogen III oxidase: hemN (K0H61_17270).
9) Protoporphyrinogen IX <=> Protoporphyrin. Protoporphyrinogen IX + 3 Quinone <=> Protoporphyrin + 3 Hydroquinone (R09489, EC 1.3.5.3). Catalysed by menaquinone-dependent protoporphyrinogen oxidase: hemG (K0H61_00090), hemG (K0H61_00100), hemG (K0H61_03670).
10) Protoporphyrin <=> Heme. Protoporphyrin + Fe2+ <=> Heme + 2 H+ (R00310, EC 4.98.1.1). Catalysed by protoporphyrin/coproporphyrin ferrochelatase: hemH (K0H61_05115), hemH (K0H61_10280).

## Valine/isoleucine biosynthesis, pyruvate => valine / 2-oxobutanoate => isoleucine (module M00019, complete in this genome)
1) Pyruvate <=> (S)-2-Acetolactate. (S)-2-Acetolactate + CO2 <=> 2 Pyruvate (R00226, EC 2.2.1.6). Catalysed by acetolactate synthase I/III small subunit: ilvN (K0H61_08170); acetolactate synthase II small subunit: ilvM (K0H61_01295).
2) (S)-2-Acetolactate <=> 3-Hydroxy-3-methyl-2-oxobutanoic acid (R05071, EC 1.1.1.86). Catalysed by ketol-acid reductoisomerase: ilvC (K0H61_01285).
3) 3-Hydroxy-3-methyl-2-oxobutanoic acid <=> (R)-2,3-Dihydroxy-3-methylbutanoate. (R)-2,3-Dihydroxy-3-methylbutanoate + NADP+ <=> 3-Hydroxy-3-methyl-2-oxobutanoic acid + NADPH + H+ (R04440, EC 1.1.1.86). Catalysed by ketol-acid reductoisomerase: ilvC.
  Alternative to steps 2-3: (S)-2-Acetolactate => (R)-2,3-Dihydroxy-3-methylbutanoate. (R)-2,3-Dihydroxy-3-methylbutanoate + NADP+ <=> (S)-2-Acetolactate + NADPH + H+ (R04439, EC 1.1.1.86). Catalysed by ketol-acid reductoisomerase: ilvC.
4) (R)-2,3-Dihydroxy-3-methylbutanoate <=> 3-Methyl-2-oxobutanoic acid. (R)-2,3-Dihydroxy-3-methylbutanoate <=> 3-Methyl-2-oxobutanoic acid + H2O (R04441, EC 4.2.1.9). Catalysed by dihydroxy-acid dehydratase: ilvD (K0H61_01300).
5) 3-Methyl-2-oxobutanoic acid <=> L-Valine. Reaction R01214.
6) New starting compound: 2-Oxobutanoate <=> (S)-2-Aceto-2-hydroxybutanoate. Pyruvate + 2-Oxobutanoate <=> (S)-2-Aceto-2-hydroxybutanoate + CO2 (R08648, EC 2.2.1.6). Catalysed by acetolactate synthase I/III small subunit: ilvN; acetolactate synthase II small subunit: ilvM.
7) (S)-2-Aceto-2-hydroxybutanoate <=> (R)-3-Hydroxy-3-methyl-2-oxopentanoate (R05069, EC 1.1.1.86). Catalysed by ketol-acid reductoisomerase: ilvC.
8) (R)-3-Hydroxy-3-methyl-2-oxopentanoate <=> (R)-2,3-Dihydroxy-3-methylpentanoate. (R)-2,3-Dihydroxy-3-methylpentanoate + NADP+ <=> (R)-3-Hydroxy-3-methyl-2-oxopentanoate + NADPH + H+ (R05068, EC 1.1.1.86). Catalysed by ketol-acid reductoisomerase: ilvC.
9) (R)-2,3-Dihydroxy-3-methylpentanoate <=> (S)-3-Methyl-2-oxopentanoic acid. (R)-2,3-Dihydroxy-3-methylpentanoate <=> (S)-3-Methyl-2-oxopentanoic acid + H2O (R05070, EC 4.2.1.9). Catalysed by dihydroxy-acid dehydratase: ilvD.
10) (S)-3-Methyl-2-oxopentanoic acid <=> L-Isoleucine. Reaction R02199.

## Histidine biosynthesis, PRPP => histidine (module M00026, complete in this genome)
1) 5-Phospho-alpha-D-ribose 1-diphosphate <=> 1-(5-Phospho-D-ribosyl)-ATP. 1-(5-Phospho-D-ribosyl)-ATP + Diphosphate <=> ATP + 5-Phospho-alpha-D-ribose 1-diphosphate (R01071, EC 2.4.2.17). Catalysed by ATP phosphoribosyltransferase: hisG (K0H61_07825).
2) 1-(5-Phospho-D-ribosyl)-ATP <=> Phosphoribosyl-AMP. Reaction R04035.
3) Phosphoribosyl-AMP <=> 5-(5-Phospho-D-ribosylaminoformimino)-1-(5-phosphoribosyl)-imidazole-4-carboxamide. Reaction R04037.
4) 5-(5-Phospho-D-ribosylaminoformimino)-1-(5-phosphoribosyl)-imidazole-4-carboxamide <=> N-(5'-Phospho-D-1'-ribulosylformimino)-5-amino-1-(5''-phospho-D-ribosyl)-4-imidazolecarboxamide (R04640, EC 5.3.1.16). Catalysed by phosphoribosylformimino-5-aminoimidazole carboxamide ribotide isomerase: hisA (K0H61_07800).
5) N-(5'-Phospho-D-1'-ribulosylformimino)-5-amino-1-(5''-phospho-D-ribosyl)-4-imidazolecarboxamide <=> D-erythro-1-(Imidazol-4-yl)glycerol 3-phosphate. N-(5'-Phospho-D-1'-ribulosylformimino)-5-amino-1-(5''-phospho-D-ribosyl)-4-imidazolecarboxamide + L-Glutamine <=> D-erythro-1-(Imidazol-4-yl)glycerol 3-phosphate + 1-(5'-Phosphoribosyl)-5-amino-4-imidazolecarboxamide + L-Glutamate (R04558, EC 4.3.2.10). Catalysed by imidazole glycerol-phosphate synthase subunit HisF: hisF (K0H61_07795); imidazole glycerol-phosphate synthase subunit HisH: hisH (K0H61_07805).
6) D-erythro-1-(Imidazol-4-yl)glycerol 3-phosphate <=> 3-(Imidazol-4-yl)-2-oxopropyl phosphate. D-erythro-1-(Imidazol-4-yl)glycerol 3-phosphate <=> 3-(Imidazol-4-yl)-2-oxopropyl phosphate + H2O (R03457, EC 4.2.1.19). Catalysed by imidazoleglycerol-phosphate dehydratase / histidinol-phosphatase: hisB (K0H61_07810).
7) 3-(Imidazol-4-yl)-2-oxopropyl phosphate <=> L-Histidinol phosphate. L-Histidinol phosphate + 2-Oxoglutarate <=> 3-(Imidazol-4-yl)-2-oxopropyl phosphate + L-Glutamate (R03243, EC 2.6.1.9). Catalysed by histidinol-phosphate aminotransferase: hisC (K0H61_07815).
8) L-Histidinol phosphate <=> L-Histidinol. L-Histidinol phosphate + H2O <=> L-Histidinol + Orthophosphate (R03013, EC 3.1.3.15). Catalysed by imidazoleglycerol-phosphate dehydratase / histidinol-phosphatase: hisB.
9) L-Histidinol <=> L-Histidinal. L-Histidinol + NAD+ <=> L-Histidinal + NADH + H+ (R03012, EC 1.1.1.23). Catalysed by histidinol dehydrogenase: hisD (K0H61_07820).
10) L-Histidinal <=> L-Histidine. L-Histidinal + H2O + NAD+ <=> L-Histidine + NADH + H+ (R01163, EC 1.1.1.23). Catalysed by histidinol dehydrogenase: hisD.

## Shikimate pathway, phosphoenolpyruvate + erythrose-4P => chorismate (module M00022, complete in this genome)
1) Phosphoenolpyruvate + D-Erythrose 4-phosphate <=> 2-Dehydro-3-deoxy-D-arabino-heptonate 7-phosphate. Phosphoenolpyruvate + D-Erythrose 4-phosphate + H2O <=> 2-Dehydro-3-deoxy-D-arabino-heptonate 7-phosphate + Orthophosphate (R01826, EC 2.5.1.54). Catalysed by 3-deoxy-7-phosphoheptulonate synthase: K0H61_07500.
2) 2-Dehydro-3-deoxy-D-arabino-heptonate 7-phosphate <=> 3-Dehydroquinate. 2-Dehydro-3-deoxy-D-arabino-heptonate 7-phosphate <=> 3-Dehydroquinate + Orthophosphate (R03083, EC 4.2.3.4). Catalysed by 3-dehydroquinate synthase: aroB (K0H61_16315).
3) 3-Dehydroquinate <=> 3-Dehydroshikimate. 3-Dehydroquinate <=> 3-Dehydroshikimate + H2O (R03084, EC 4.2.1.10). Catalysed by 3-dehydroquinate dehydratase II: aroQ (K0H61_01910).
4) 3-Dehydroshikimate <=> Shikimate. Shikimate + NADP+ <=> 3-Dehydroshikimate + NADPH + H+ (R02413, EC 1.1.1.25). Catalysed by shikimate dehydrogenase: aroE (K0H61_00165).
5) Shikimate <=> Shikimate 3-phosphate. ATP + Shikimate <=> ADP + Shikimate 3-phosphate (R02412, EC 2.7.1.71). Catalysed by shikimate kinase: aroK (K0H61_16320).
6) Shikimate 3-phosphate <=> 5-O-(1-Carboxyvinyl)-3-phosphoshikimate. Phosphoenolpyruvate + Shikimate 3-phosphate <=> Orthophosphate + 5-O-(1-Carboxyvinyl)-3-phosphoshikimate (R03460, EC 2.5.1.19). Catalysed by 3-phosphoshikimate 1-carboxyvinyltransferase: aroA (K0H61_09165).
7) 5-O-(1-Carboxyvinyl)-3-phosphoshikimate <=> Chorismate. 5-O-(1-Carboxyvinyl)-3-phosphoshikimate <=> Chorismate + Orthophosphate (R01714, EC 4.2.3.5). Catalysed by chorismate synthase: aroC (K0H61_06330).

## Riboflavin biosynthesis, plants and bacteria, GTP => riboflavin/FMN/FAD (module M00125, complete in this genome)
1) GTP <=> 2,5-Diamino-6-(5-phospho-D-ribosylamino)pyrimidin-4(3H)-one. GTP + 4 H2O <=> Formate + 2,5-Diamino-6-(5-phospho-D-ribosylamino)pyrimidin-4(3H)-one + 2 Orthophosphate (R00425, EC 3.5.4.25). Catalysed by GTP cyclohydrolase II: ribA (K0H61_11025); 3,4-dihydroxy 2-butanone 4-phosphate synthase / GTP cyclohydrolase II: ribB (K0H61_04625).
2) 2,5-Diamino-6-(5-phospho-D-ribosylamino)pyrimidin-4(3H)-one <=> 5-Amino-6-(5'-phosphoribosylamino)uracil. 2,5-Diamino-6-(5-phospho-D-ribosylamino)pyrimidin-4(3H)-one + H2O <=> 5-Amino-6-(5'-phosphoribosylamino)uracil + Ammonia (R03459, EC 3.5.4.26). Catalysed by diaminohydroxyphosphoribosylaminopyrimidine deaminase / 5-amino-6-(5-phosphoribosylamino)uracil reductase: ribD (K0H61_04615).
3) 5-Amino-6-(5'-phosphoribosylamino)uracil <=> 5-Amino-6-(5'-phospho-D-ribitylamino)uracil. 5-Amino-6-(5'-phospho-D-ribitylamino)uracil + NADP+ <=> 5-Amino-6-(5'-phosphoribosylamino)uracil + NADPH + H+ (R03458, EC 1.1.1.193). Catalysed by diaminohydroxyphosphoribosylaminopyrimidine deaminase / 5-amino-6-(5-phosphoribosylamino)uracil reductase: ribD.
4) 5-Amino-6-(5'-phospho-D-ribitylamino)uracil <=> 5-Amino-6-(1-D-ribitylamino)uracil. Reaction R07280.
5) New starting compound: D-Ribulose 5-phosphate <=> L-3,4-Dihydroxybutan-2-one 4-phosphate. D-Ribulose 5-phosphate <=> L-3,4-Dihydroxybutan-2-one 4-phosphate + Formate (R07281, EC 4.1.99.12). Catalysed by 3,4-dihydroxy 2-butanone 4-phosphate synthase: ribB (K0H61_00465); 3,4-dihydroxy 2-butanone 4-phosphate synthase / GTP cyclohydrolase II: ribB.
6) 5-Amino-6-(1-D-ribitylamino)uracil + L-3,4-Dihydroxybutan-2-one 4-phosphate <=> 6,7-Dimethyl-8-(D-ribityl)lumazine. 5-Amino-6-(1-D-ribitylamino)uracil + L-3,4-Dihydroxybutan-2-one 4-phosphate <=> 6,7-Dimethyl-8-(D-ribityl)lumazine + 2 H2O + Orthophosphate (R04457, EC 2.5.1.78). Catalysed by 6,7-dimethyl-8-ribityllumazine synthase: ribE (K0H61_04630).
7) 6,7-Dimethyl-8-(D-ribityl)lumazine <=> Riboflavin. Reaction R00066.
8) Riboflavin <=> FMN. ATP + Riboflavin <=> ADP + FMN (R00549, EC 2.7.1.26). Catalysed by riboflavin kinase / FMN adenylyltransferase: ribF (K0H61_13265).
9) FMN <=> FAD. ATP + FMN <=> Diphosphate + FAD (R00161, EC 2.7.7.2). Catalysed by riboflavin kinase / FMN adenylyltransferase: ribF.

## Menaquinone biosynthesis, chorismate (+ polyprenyl-PP) => menaquinol (module M00116, complete in this genome)
1) Chorismate <=> Isochorismate. Reaction R01717.
2) Isochorismate <=> 2-Succinyl-5-enolpyruvyl-6-hydroxy-3-cyclohexene-1-carboxylate. Isochorismate + 2-Oxoglutarate <=> 2-Succinyl-5-enolpyruvyl-6-hydroxy-3-cyclohexene-1-carboxylate + CO2 (R08165, EC 2.2.1.9). Catalysed by 2-succinyl-5-enolpyruvyl-6-hydroxy-3-cyclohexene-1-carboxylate synthase: menD (K0H61_16615).
3) 2-Succinyl-5-enolpyruvyl-6-hydroxy-3-cyclohexene-1-carboxylate <=> (1R,6R)-6-Hydroxy-2-succinylcyclohexa-2,4-diene-1-carboxylate. 2-Succinyl-5-enolpyruvyl-6-hydroxy-3-cyclohexene-1-carboxylate <=> (1R,6R)-6-Hydroxy-2-succinylcyclohexa-2,4-diene-1-carboxylate + Pyruvate (R08166, EC 4.2.99.20). Catalysed by 2-succinyl-6-hydroxy-2,4-cyclohexadiene-1-carboxylate synthase: menH (K0H61_16620).
4) (1R,6R)-6-Hydroxy-2-succinylcyclohexa-2,4-diene-1-carboxylate <=> 2-Succinylbenzoate. 2-Succinylbenzoate + H2O <=> (1R,6R)-6-Hydroxy-2-succinylcyclohexa-2,4-diene-1-carboxylate (R04031, EC 4.2.1.113). Catalysed by o-succinylbenzoate synthase: menC (K0H61_16625).
5) 2-Succinylbenzoate <=> 2-Succinylbenzoyl-CoA. ATP + 2-Succinylbenzoate + CoA <=> AMP + Diphosphate + 2-Succinylbenzoyl-CoA (R04030, EC 6.2.1.26). Catalysed by o-succinylbenzoate---CoA ligase: menE (K0H61_16630).
6) 2-Succinylbenzoyl-CoA <=> 1,4-Dihydroxy-2-naphthoyl-CoA. 2-Succinylbenzoyl-CoA <=> 1,4-Dihydroxy-2-naphthoyl-CoA + H2O (R07263, EC 4.1.3.36). Catalysed by naphthoate synthase: K0H61_17325.
7) 1,4-Dihydroxy-2-naphthoyl-CoA <=> 1,4-Dihydroxy-2-naphthoate. 1,4-Dihydroxy-2-naphthoyl-CoA + H2O <=> 1,4-Dihydroxy-2-naphthoate + CoA (R07262, EC 3.1.2.28). Catalysed by 1,4-dihydroxy-2-naphthoyl-CoA hydrolase: K0H61_03800.
8) 1,4-Dihydroxy-2-naphthoate + all-trans-Polyprenyl diphosphate <=> Demethylmenaquinol. Reaction R10757.
9) Demethylmenaquinol <=> Menaquinol. Demethylmenaquinol + S-Adenosyl-L-methionine <=> Menaquinol + S-Adenosyl-L-homocysteine (R09736, EC 2.1.1.163). Catalysed by demethylmenaquinone methyltransferase / 2-methoxy-6-polyprenyl-1,4-benzoquinol methylase: ubiE (K0H61_15695).

## Tryptophan biosynthesis, chorismate => tryptophan (module M00023, complete in this genome)
1) Chorismate <=> Anthranilate. Chorismate + Ammonia <=> Anthranilate + Pyruvate + H2O (R00985, EC 4.1.3.27). Catalysed by anthranilate synthase component I: K0H61_06480; anthranilate synthase component II: K0H61_06475. Alternatively: Chorismate + L-Glutamine <=> Anthranilate + Pyruvate + L-Glutamate (R00986, EC 4.1.3.27). Catalysed by anthranilate synthase component I: K0H61_06480; anthranilate synthase component II: K0H61_06475.
2) Anthranilate <=> N-(5-Phospho-D-ribosyl)anthranilate. N-(5-Phospho-D-ribosyl)anthranilate + Diphosphate <=> Anthranilate + 5-Phospho-alpha-D-ribose 1-diphosphate (R01073, EC 2.4.2.18). Catalysed by anthranilate phosphoribosyltransferase: trpD (K0H61_06470).
3) N-(5-Phospho-D-ribosyl)anthranilate <=> 1-(2-Carboxyphenylamino)-1-deoxy-D-ribulose 5-phosphate (R03509, EC 5.3.1.24). Catalysed by indole-3-glycerol phosphate synthase / phosphoribosylanthranilate isomerase: trpCF (K0H61_06465).
4) 1-(2-Carboxyphenylamino)-1-deoxy-D-ribulose 5-phosphate <=> Indoleglycerol phosphate. 1-(2-Carboxyphenylamino)-1-deoxy-D-ribulose 5-phosphate <=> Indoleglycerol phosphate + CO2 + H2O (R03508, EC 4.1.1.48). Catalysed by indole-3-glycerol phosphate synthase / phosphoribosylanthranilate isomerase: trpCF.
5) Indoleglycerol phosphate <=> L-Tryptophan. L-Serine + Indoleglycerol phosphate <=> L-Tryptophan + D-Glyceraldehyde 3-phosphate + H2O (R02722, EC 4.2.1.20). Catalysed by tryptophan synthase alpha chain: trpA (K0H61_06455); tryptophan synthase beta chain: trpB (K0H61_06460).

## Glyoxylate cycle (module M00012, complete in this genome)
1) Acetyl-CoA + Oxaloacetate <=> Citrate. Citrate + CoA <=> Acetyl-CoA + H2O + Oxaloacetate (R00351, EC 2.3.3.1, 2.3.3.5). Catalysed by citrate synthase: K0H61_07315; 2-methylcitrate synthase: prpC (K0H61_16105).
2) Citrate <=> cis-Aconitate. Citrate <=> cis-Aconitate + H2O (R01325, EC 4.2.1.3). Catalysed by aconitate hydratase 2 / 2-methylisocitrate dehydratase: acnB (K0H61_01655).
3) cis-Aconitate <=> Isocitrate. Isocitrate <=> cis-Aconitate + H2O (R01900, EC 4.2.1.3). Catalysed by aconitate hydratase 2 / 2-methylisocitrate dehydratase: acnB.
4) Isocitrate <=> Glyoxylate. Isocitrate <=> Succinate + Glyoxylate (R00479, EC 4.1.3.1). Catalysed by isocitrate/methylisocitrate lyase: aceA (K0H61_12305).
5) Acetyl-CoA + Glyoxylate <=> (S)-Malate. (S)-Malate + CoA <=> Acetyl-CoA + H2O + Glyoxylate (R00472, EC 2.3.3.9). Catalysed by malate synthase: aceB (K0H61_12310).
6) (S)-Malate <=> Oxaloacetate. (S)-Malate + NAD+ <=> Oxaloacetate + NADH + H+ (R00342, EC 1.1.1.37). Catalysed by malate dehydrogenase: mdh (K0H61_14865).

## Ubiquinone biosynthesis, prokaryotes, chorismate (+ polyprenyl-PP) => ubiquinol (module M00117, complete in this genome)
1) Chorismate <=> 4-Hydroxybenzoate. Reaction R01302.
2) 4-Hydroxybenzoate + all-trans-Polyprenyl diphosphate <=> 4-Hydroxy-3-polyprenylbenzoate. all-trans-Polyprenyl diphosphate + 4-Hydroxybenzoate <=> 4-Hydroxy-3-polyprenylbenzoate + Diphosphate (R05000, EC 2.5.1.39). Catalysed by 4-hydroxybenzoate polyprenyltransferase: ubiA (K0H61_01800).
3) 4-Hydroxy-3-polyprenylbenzoate <=> 2-Polyprenylphenol. 2-Polyprenylphenol + CO2 <=> 4-Hydroxy-3-polyprenylbenzoate (R04985, EC 4.1.1.98). Catalysed by 4-hydroxy-3-polyprenylbenzoate decarboxylase: ubiD (K0H61_01875).
4) 2-Polyprenylphenol <=> 2-Polyprenyl-6-hydroxyphenol. Reaction R08768.
5) 2-Polyprenyl-6-hydroxyphenol <=> 2-Polyprenyl-6-methoxyphenol. 2-Polyprenyl-6-hydroxyphenol + S-Adenosyl-L-methionine <=> 2-Polyprenyl-6-methoxyphenol + S-Adenosyl-L-homocysteine (R08769, EC 2.1.1.222). Catalysed by 2-polyprenyl-6-hydroxyphenyl methylase / 3-demethylubiquinone-9 3-methyltransferase: ubiG (K0H61_09185).
6) 2-Polyprenyl-6-methoxyphenol <=> 2-Methoxy-6-all-trans-polyprenyl-1,4-benzoquinol. 2-Polyprenyl-6-methoxyphenol + Oxygen <=> 2-Methoxy-6-all-trans-polyprenyl-1,4-benzoquinol + H2O (R12658, EC 1.14.13.-). Catalysed by 2-octaprenyl-6-methoxyphenol hydroxylase: ubiH (K0H61_14830).
7) 2-Methoxy-6-all-trans-polyprenyl-1,4-benzoquinol <=> 5-Methoxy-2-methyl-3-(all-trans-polyprenyl)benzene-1,4-diol. S-Adenosyl-L-methionine + 2-Methoxy-6-all-trans-polyprenyl-1,4-benzoquinol <=> S-Adenosyl-L-homocysteine + 5-Methoxy-2-methyl-3-(all-trans-polyprenyl)benzene-1,4-diol (R09737, EC 2.1.1.201). Catalysed by demethylmenaquinone methyltransferase / 2-methoxy-6-polyprenyl-1,4-benzoquinol methylase: ubiE.
8) 5-Methoxy-2-methyl-3-(all-trans-polyprenyl)benzene-1,4-diol <=> 3-Demethylubiquinol. Reaction R12067.
9) 3-Demethylubiquinol <=> Ubiquinol. S-Adenosyl-L-methionine + 3-Demethylubiquinol <=> S-Adenosyl-L-homocysteine + Ubiquinol (R12657, EC 2.1.1.64). Catalysed by 2-polyprenyl-6-hydroxyphenyl methylase / 3-demethylubiquinone-9 3-methyltransferase: ubiG.

## Leucine biosynthesis, 2-oxoisovalerate => 2-oxoisocaproate (module M00432, complete in this genome)
1) 3-Methyl-2-oxobutanoic acid + Acetyl-CoA <=> alpha-Isopropylmalate. alpha-Isopropylmalate + CoA <=> Acetyl-CoA + 3-Methyl-2-oxobutanoic acid + H2O (R01213, EC 2.3.3.13). Catalysed by 2-isopropylmalate synthase: leuA (K0H61_15930).
2) alpha-Isopropylmalate <=> (2R,3S)-3-Isopropylmalate. alpha-Isopropylmalate <=> 2-Isopropylmaleate + H2O (R03968, EC 4.2.1.33). Catalysed by 3-isopropylmalate/(R)-2-methylmalate dehydratase small subunit: leuD (K0H61_15915), leuD (K0H61_17445), leuD (K0H61_17610). Then: (2R,3S)-3-Isopropylmalate <=> 2-Isopropylmaleate + H2O (R04001, EC 4.2.1.33). Catalysed by 3-isopropylmalate/(R)-2-methylmalate dehydratase small subunit: leuD.
3) (2R,3S)-3-Isopropylmalate => 4-Methyl-2-oxopentanoate. (2R,3S)-3-Isopropylmalate + NAD+ <=> (2S)-2-Isopropyl-3-oxosuccinate + NADH + H+ (R04426, EC 1.1.1.85). Catalysed by 3-isopropylmalate dehydrogenase: leuB (K0H61_15925). Then: 4-Methyl-2-oxopentanoate + CO2 <=> (2S)-2-Isopropyl-3-oxosuccinate (R01652). Non-enzymatic.

## dTDP-L-Rha biosynthesis, Glc-1P => dTDP-L-Rha (module M00793, complete in this genome)
1) D-Glucose 1-phosphate <=> dTDP-glucose. dTTP + D-Glucose 1-phosphate <=> Diphosphate + dTDP-glucose (R02328, EC 2.7.7.24). Catalysed by glucose-1-phosphate thymidylyltransferase: rfbA (K0H61_05815).
2) dTDP-glucose <=> dTDP-4-oxo-6-deoxy-D-glucose. dTDP-glucose <=> dTDP-4-oxo-6-deoxy-D-glucose + H2O (R06513, EC 4.2.1.46). Catalysed by dTDP-glucose 4,6-dehydratase: rfbB (K0H61_05810).
3) dTDP-4-oxo-6-deoxy-D-glucose <=> dTDP-4-dehydro-beta-L-rhamnose (R06514, EC 5.1.3.13). Catalysed by dTDP-4-dehydrorhamnose 3,5-epimerase: rfbC (K0H61_05825).
4) dTDP-4-dehydro-beta-L-rhamnose <=> dTDP-L-rhamnose. Reaction R02777.

## Cysteine biosynthesis, serine => cysteine (module M00021, complete in this genome)
1) L-Serine <=> O-Acetyl-L-serine. L-Serine + Acetyl-CoA <=> O-Acetyl-L-serine + CoA (R00586, EC 2.3.1.30). Catalysed by serine O-acetyltransferase: cysE (K0H61_08105).
2) O-Acetyl-L-serine + Hydrogen sulfide <=> L-Cysteine. O-Acetyl-L-serine + Hydrogen sulfide <=> L-Cysteine + Acetate (R00897, EC 2.5.1.47). Catalysed by cysteine synthase: cysK (K0H61_06650), cysK (K0H61_07835).

## Phenylalanine biosynthesis, chorismate => phenylpyruvate => phenylalanine (module M00024, complete in this genome)
1) Chorismate <=> Prephenate (R01715, EC 5.4.99.5). Catalysed by chorismate mutase / prephenate dehydrogenase: tyrA (K0H61_12660).
2) Prephenate <=> Phenylpyruvate. Reaction R01373.
3) Phenylpyruvate <=> L-Phenylalanine. L-Phenylalanine + 2-Oxoglutarate <=> Phenylpyruvate + L-Glutamate (R00694, EC 2.6.1.1, 2.6.1.57, 2.6.1.9). Catalysed by aspartate aminotransferase: K0H61_09170; histidinol-phosphate aminotransferase: hisC; aromatic-amino-acid transaminase: K0H61_08820.

## C5 isoprenoid biosynthesis, non-mevalonate pathway (module M00096, partly present)
1) D-Glyceraldehyde 3-phosphate + Pyruvate <=> 1-Deoxy-D-xylulose 5-phosphate. Pyruvate + D-Glyceraldehyde 3-phosphate <=> 1-Deoxy-D-xylulose 5-phosphate + CO2 (R05636, EC 2.2.1.7). Catalysed by 1-deoxy-D-xylulose-5-phosphate synthase: dxs (K0H61_12185).
2) 1-Deoxy-D-xylulose 5-phosphate <=> 2-C-Methyl-D-erythritol 4-phosphate. 2-C-Methyl-D-erythritol 4-phosphate + NADP+ <=> 1-Deoxy-D-xylulose 5-phosphate + NADPH + H+ (R05688, EC 1.1.1.267). Catalysed by 1-deoxy-D-xylulose-5-phosphate reductoisomerase: ispC (K0H61_11820).
3) 2-C-Methyl-D-erythritol 4-phosphate <=> 4-(Cytidine 5'-diphospho)-2-C-methyl-D-erythritol. 2-C-Methyl-D-erythritol 4-phosphate + CTP <=> 4-(Cytidine 5'-diphospho)-2-C-methyl-D-erythritol + Diphosphate (R05633, EC 2.7.7.60). Catalysed by 2-C-methyl-D-erythritol 4-phosphate cytidylyltransferase: ispD (K0H61_04705).
4) 4-(Cytidine 5'-diphospho)-2-C-methyl-D-erythritol <=> 2-Phospho-4-(cytidine 5'-diphospho)-2-C-methyl-D-erythritol. 4-(Cytidine 5'-diphospho)-2-C-methyl-D-erythritol + ATP <=> 2-Phospho-4-(cytidine 5'-diphospho)-2-C-methyl-D-erythritol + ADP (R05634, EC 2.7.1.148). Catalysed by 4-diphosphocytidyl-2-C-methyl-D-erythritol kinase: ispE (K0H61_03275).
5) 2-Phospho-4-(cytidine 5'-diphospho)-2-C-methyl-D-erythritol <=> 2-C-Methyl-D-erythritol 2,4-cyclodiphosphate. 2-Phospho-4-(cytidine 5'-diphospho)-2-C-methyl-D-erythritol <=> 2-C-Methyl-D-erythritol 2,4-cyclodiphosphate + CMP (R05637, EC 4.6.1.12). Catalysed by 2-C-methyl-D-erythritol 2,4-cyclodiphosphate synthase: ispF (K0H61_04710).
6) 2-C-Methyl-D-erythritol 2,4-cyclodiphosphate <=> 1-Hydroxy-2-methyl-2-butenyl 4-diphosphate. 2-C-Methyl-D-erythritol 2,4-cyclodiphosphate + 2 Reduced ferredoxin <=> 1-Hydroxy-2-methyl-2-butenyl 4-diphosphate + H2O + 2 Oxidized ferredoxin (R08689, EC 1.17.7.1). Catalysed by (E)-4-hydroxy-3-methylbut-2-enyl-diphosphate synthase: ispG (K0H61_05270). Alternatively: 1-Hydroxy-2-methyl-2-butenyl 4-diphosphate + H2O + Oxidized flavodoxin <=> 2-C-Methyl-D-erythritol 2,4-cyclodiphosphate + Reduced flavodoxin (R10859, EC 1.17.7.3). Catalysed by (E)-4-hydroxy-3-methylbut-2-enyl-diphosphate synthase: ispG.
7) 1-Hydroxy-2-methyl-2-butenyl 4-diphosphate <=> Isopentenyl diphosphate. 1-Hydroxy-2-methyl-2-butenyl 4-diphosphate + 2 Reduced ferredoxin + 2 H+ <=> Isopentenyl diphosphate + 2 Oxidized ferredoxin + H2O (R05884, EC 1.17.7.4). Catalysed by 4-hydroxy-3-methylbut-2-en-1-yl diphosphate reductase: ispH (K0H61_13245).
8) Isopentenyl diphosphate <=> Dimethylallyl diphosphate. Reaction R01123.

## Photorespiration (module M00532, partly present)
1) D-Ribulose 1,5-bisphosphate <=> 2-Phosphoglycolate + 3-Phospho-D-glycerate. Reaction R03140.
2) 2-Phosphoglycolate <=> Glycolate. 2-Phosphoglycolate + H2O <=> Glycolate + Orthophosphate (R01334, EC 3.1.3.18). Catalysed by phosphoglycolate phosphatase: K0H61_10865, K0H61_16285.
3) Glycolate + Oxygen <=> Glyoxylate + Hydrogen peroxide. Reaction R00475.
4) Hydrogen peroxide <=> Oxygen. 2 Hydrogen peroxide <=> Oxygen + 2 H2O (R00009, EC 1.11.1.6). Catalysed by catalase: katB (K0H61_03810).
5) From the product of step 3: Glyoxylate + L-Glutamate <=> 2-Oxoglutarate + Glycine. Glycine + 2-Oxoglutarate <=> Glyoxylate + L-Glutamate (R00372, EC 2.6.1.44). Catalysed by alanine-glyoxylate transaminase / serine-glyoxylate transaminase / serine-pyruvate transaminase: K0H61_01310.
  Alternative to step 5: Glyoxylate => Glycine. L-Alanine + Glyoxylate <=> Pyruvate + Glycine (R00369, EC 2.6.1.44). Catalysed by alanine-glyoxylate transaminase / serine-glyoxylate transaminase / serine-pyruvate transaminase: K0H61_01310.
6) Glycine <=> L-Serine. 5,10-Methylenetetrahydrofolate + Glycine + H2O <=> Tetrahydrofolate + L-Serine (R00945, EC 2.1.2.1). Catalysed by glycine hydroxymethyltransferase: K0H61_04605.
7) L-Serine + Glyoxylate <=> Hydroxypyruvate + Glycine (R00588, EC 2.6.1.45). Catalysed by alanine-glyoxylate transaminase / serine-glyoxylate transaminase / serine-pyruvate transaminase: K0H61_01310.
8) Hydroxypyruvate <=> D-Glycerate. D-Glycerate + NAD+ <=> Hydroxypyruvate + NADH + H+ (R01388, EC 1.1.1.29). Catalysed by glycerate dehydrogenase: K0H61_13565.
9) D-Glycerate <=> 3-Phospho-D-glycerate. Reaction R01514.
10) From the product of step 7: Glycine <=> Ammonia. Glycine + Tetrahydrofolate + NAD+ <=> 5,10-Methylenetetrahydrofolate + Ammonia + CO2 + NADH + H+ (R01221, EC 1.4.1.27). Catalysed by glycine cleavage system P protein (glycine dehydrogenase): gcvP (K0H61_14810); dihydrolipoyl dehydrogenase: lpdA (K0H61_01630); glycine cleavage system T protein (aminomethyltransferase): gcvT (K0H61_14820); glycine cleavage system H protein: gcvH (K0H61_14815).

## Lysine biosynthesis, DAP aminotransferase pathway, aspartate => lysine (module M00527, partly present)
1) L-Aspartate <=> 4-Phospho-L-aspartate. ATP + L-Aspartate <=> ADP + 4-Phospho-L-aspartate (R00480, EC 2.7.2.4). Catalysed by aspartate kinase: lysC (K0H61_02510); bifunctional aspartokinase / homoserine dehydrogenase 1: thrA (K0H61_04850).
2) 4-Phospho-L-aspartate <=> L-Aspartate 4-semialdehyde. Reaction R02291.
3) L-Aspartate 4-semialdehyde <=> (2S,4S)-4-Hydroxy-2,3,4,5-tetrahydrodipicolinate. L-Aspartate 4-semialdehyde + Pyruvate <=> (2S,4S)-4-Hydroxy-2,3,4,5-tetrahydrodipicolinate + H2O (R10147, EC 4.3.3.7). Catalysed by 4-hydroxy-tetrahydrodipicolinate synthase: dapA (K0H61_07125).
4) (2S,4S)-4-Hydroxy-2,3,4,5-tetrahydrodipicolinate <=> 2,3,4,5-Tetrahydrodipicolinate. 2,3,4,5-Tetrahydrodipicolinate + NAD+ + H2O <=> (2S,4S)-4-Hydroxy-2,3,4,5-tetrahydrodipicolinate + NADH + H+ (R04198, EC 1.17.1.8). Catalysed by 4-hydroxy-tetrahydrodipicolinate reductase: dapB (K0H61_04035). Alternatively: 2,3,4,5-Tetrahydrodipicolinate + NADP+ + H2O <=> (2S,4S)-4-Hydroxy-2,3,4,5-tetrahydrodipicolinate + NADPH + H+ (R04199, EC 1.17.1.8). Catalysed by 4-hydroxy-tetrahydrodipicolinate reductase: dapB.
5) 2,3,4,5-Tetrahydrodipicolinate <=> LL-2,6-Diaminoheptanedioate. Reaction R07613.
6) LL-2,6-Diaminoheptanedioate <=> meso-2,6-Diaminoheptanedioate (R02735, EC 5.1.1.7). Catalysed by diaminopimelate epimerase: dapF (K0H61_01430).
7) meso-2,6-Diaminoheptanedioate <=> L-Lysine. meso-2,6-Diaminoheptanedioate <=> L-Lysine + CO2 (R00451, EC 4.1.1.20). Catalysed by diaminopimelate decarboxylase: lysA (K0H61_01425).

## Threonine biosynthesis, aspartate => homoserine => threonine (module M00018, partly present)
1) L-Aspartate <=> 4-Phospho-L-aspartate. Reaction R00480 (lysC, thrA), as in step 1 of module M00527.
2) 4-Phospho-L-aspartate <=> L-Aspartate 4-semialdehyde. Reaction R02291.
3) L-Aspartate 4-semialdehyde <=> L-Homoserine. L-Homoserine + NAD+ <=> L-Aspartate 4-semialdehyde + NADH + H+ (R01773, EC 1.1.1.3). Catalysed by bifunctional aspartokinase / homoserine dehydrogenase 1: thrA. Alternatively: L-Homoserine + NADP+ <=> L-Aspartate 4-semialdehyde + NADPH + H+ (R01775, EC 1.1.1.3). Catalysed by bifunctional aspartokinase / homoserine dehydrogenase 1: thrA.
4) L-Homoserine <=> O-Phospho-L-homoserine. ATP + L-Homoserine <=> ADP + O-Phospho-L-homoserine (R01771, EC 2.7.1.39). Catalysed by homoserine kinase: thrB (K0H61_04855).
5) O-Phospho-L-homoserine <=> L-Threonine. O-Phospho-L-homoserine + H2O <=> L-Threonine + Orthophosphate (R01466, EC 4.2.3.1). Catalysed by threonine synthase: thrC (K0H61_04860).

## Trehalose biosynthesis, D-glucose-1P => trehalose (module M00565, partly present)
1) D-Glucose 1-phosphate <=> ADP-glucose. ATP + D-Glucose 1-phosphate <=> Diphosphate + ADP-glucose (R00948, EC 2.7.7.27). Catalysed by glucose-1-phosphate adenylyltransferase: glgC (K0H61_12255).
2) ADP-glucose <=> Amylose. ADP-glucose + Amylose <=> ADP + Amylose (R02421, EC 2.4.1.21). Catalysed by starch synthase: K0H61_12250.
3) Amylose <=> Starch (R02110, EC 2.4.1.18). Catalysed by 1,4-alpha-glucan branching enzyme: glgB (K0H61_12270).
4) Starch <=> Maltodextrin. Starch + n H2O <=> (n+1) Maltodextrin (R11261, EC 3.2.1.68). Catalysed by isoamylase: glgX (K0H61_12265).
5) Maltodextrin <=> 1-alpha-D-[(1->4)-alpha-D-Glucosyl](n-1)-alpha-D-glucopyranoside. Reaction R01824.
6) 1-alpha-D-[(1->4)-alpha-D-Glucosyl](n-1)-alpha-D-glucopyranoside <=> alpha,alpha-Trehalose. Reaction R11256.

## Ornithine-ammonia cycle (module M00978, partly present)
1) Ammonia <=> L-Glutamine. ATP + L-Glutamate + Ammonia <=> ADP + Orthophosphate + L-Glutamine (R00253, EC 6.3.1.2). Catalysed by glutamine synthetase: glnA (K0H61_01165), K0H61_13090.
2) L-Glutamine <=> Carbamoyl phosphate. 2 ATP + L-Glutamine + HCO3- + H2O <=> 2 ADP + Orthophosphate + L-Glutamate + Carbamoyl phosphate (R00575, EC 6.3.5.5). Catalysed by carbamoyl-phosphate synthase large subunit: carB (K0H61_04045); carbamoyl-phosphate synthase small subunit: carA (K0H61_04040).
3) Carbamoyl phosphate <=> L-Citrulline. Reaction R01398.
4) L-Citrulline <=> N-(L-Arginino)succinate. ATP + L-Citrulline + L-Aspartate <=> AMP + Diphosphate + N-(L-Arginino)succinate (R01954, EC 6.3.4.5). Catalysed by argininosuccinate synthase: K0H61_16360.
5) N-(L-Arginino)succinate <=> L-Arginine. N-(L-Arginino)succinate <=> Fumarate + L-Arginine (R01086, EC 4.3.2.1). Catalysed by argininosuccinate lyase: argH (K0H61_16355).
6) L-Arginine <=> CO2 + Ammonia. Reaction R13308.

## C10-C20 isoprenoid biosynthesis, bacteria (module M00364, partly present)
1) Dimethylallyl diphosphate + Isopentenyl diphosphate <=> Geranyl diphosphate. Dimethylallyl diphosphate + Isopentenyl diphosphate <=> Diphosphate + Geranyl diphosphate (R01658, EC 2.5.1.1). Catalysed by farnesyl diphosphate synthase: ispA (K0H61_12180).
2) Geranyl diphosphate + Isopentenyl diphosphate <=> trans,trans-Farnesyl diphosphate. Geranyl diphosphate + Isopentenyl diphosphate <=> Diphosphate + trans,trans-Farnesyl diphosphate (R02003, EC 2.5.1.10). Catalysed by farnesyl diphosphate synthase: ispA.
3) trans,trans-Farnesyl diphosphate + Isopentenyl diphosphate <=> Geranylgeranyl diphosphate. Reaction R02061.

## Further reactions
  3-Oxo-OPC8-CoA <=> OPC6-CoA. OPC6-CoA + Acetyl-CoA <=> CoA + 3-Oxo-OPC8-CoA (R07891, EC 2.3.1.16). Catalysed by acetyl-CoA acyltransferase: fadA (K0H61_00065), fadI (K0H61_06290).
  3-Oxo-OPC6-CoA <=> OPC4-CoA. OPC4-CoA + Acetyl-CoA <=> CoA + 3-Oxo-OPC6-CoA (R07895, EC 2.3.1.16). Catalysed by acetyl-CoA acyltransferase: fadA, fadI.
  3-Oxo-OPC4-CoA <=> (+)-7-Isojasmonic acid CoA. (+)-7-Isojasmonic acid CoA + Acetyl-CoA <=> CoA + 3-Oxo-OPC4-CoA (R07899, EC 2.3.1.16). Catalysed by acetyl-CoA acyltransferase: fadA, fadI.
  Acetyl-CoA <=> Acetoacetyl-CoA. 2 Acetyl-CoA <=> CoA + Acetoacetyl-CoA (R00238, EC 2.3.1.16, 2.3.1.9). Catalysed by acetyl-CoA C-acetyltransferase: K0H61_11640; acetyl-CoA acyltransferase: fadA, fadI.
  D-Mannose 6-phosphate <=> D-Mannose 1-phosphate (R01818, EC 5.4.2.8). Catalysed by phosphomannomutase: K0H61_05840, K0H61_11420.
  D-Mannose 1-phosphate <=> GDP-mannose. GTP + D-Mannose 1-phosphate <=> Diphosphate + GDP-mannose (R00885, EC 2.7.7.13). Catalysed by mannose-1-phosphate guanylyltransferase: K0H61_05835.
  Uroporphyrinogen III <=> Precorrin 2. 2 S-Adenosyl-L-methionine + Uroporphyrinogen III <=> 2 S-Adenosyl-L-homocysteine + Precorrin 2 (R03194, EC 2.1.1.107). Catalysed by uroporphyrin-III C-methyltransferase: cobA (K0H61_03635), cobA (K0H61_16910).
